De Novo Triacylglycerol Biosynthesis TG(a-25:0/i-21:0/i-13:0) (SMP0039537, PW040441)

Organism: Homo sapiens
Category: Metabolic

Summary:
A triglyceride (TG, triacylglycerol, TAG, or triacylglyceride) is an ester derived from glycerol and three fatty acids. Triglycerides are the main constituents of body fat in humans and other animals, as well as vegetable fat. They are also present in the blood to enable the bidirectional transference of adipose fat and blood glucose from the liver, and are a major component of human skin oils. (Wikipedia) De novo biosynthesis of triglycerides is also known as the phosphatidic acid pathway, and it is mainly associated with the liver and adipose tissue. All membrane-localized enzymes are coloured dark green in the image. First, dihydroxyacetone phosphate (or glycerone phosphate) from glycolysis is used by the cytosolic enzyme glycerol-3-phosphate dehydrogenase [NAD(+)] to synthesize sn-glycerol 3-phosphate. Second, the mitochondrial outer membrane enzyme glycerol-3-phosphate acyltransferase esterifies an acyl-group to the sn-1 position of sn-glycerol 3-phosphate to form 1-acyl-sn-glycerol 3-phosphate (lysophosphatidic acid or LPA). The next three steps are localized to the endoplasmic reticulum membrane. The enzyme 1-acyl-sn-glycerol-3-phosphate acyltransferase converts LPA into phosphatidic acid (1,2-diacyl-sn-glycerol 3-phosphate) by esterifying an acyl-group to the sn-2 position of the glycerol backbone. Next, magnesium-dependent phosphatidate phosphatase catalyzes the conversion of phosphatidic acid into diacylglycerol. Last, the enzyme diacylglycerol O-acyltransferase synthesizes triacylglycerol from diacylglycerol and a fatty acyl-CoA.

Reactions and transport:
1. NADH + Dihydroxyacetone phosphate + Hydrogen Ion => NAD + Glycerol 3-phosphate; catalyst: Glycerol-3-phosphate dehydrogenase [NAD(+)], cytoplasmic (GPD1)
2. Anteisopentacosanoyl-CoA + Glycerol 3-phosphate => Coenzyme A + LPA(a-25:0/0:0); catalyst: Glycerol-3-phosphate acyltransferase 1, mitochondrial (GPAM)
3. LPA(a-25:0/0:0) + Isoheneicosanoyl-CoA => Coenzyme A + PA(a-25:0/i-21:0); catalyst: 1-acyl-sn-glycerol-3-phosphate acyltransferase alpha (AGPAT1)
4. PA(a-25:0/i-21:0) + Water => DG(a-25:0/i-21:0/0:0) + Phosphate; catalyst: Phosphatidate phosphatase LPIN1 (LPIN1)
5. DG(a-25:0/i-21:0/0:0) + Isotridecanoyl-CoA => Coenzyme A + TG(a-25:0/i-21:0/i-13:0); catalyst: Diacylglycerol O-acyltransferase 1 (DGAT1)

Linked pathways:
Glycolysis via Dihydroxyacetone phosphate

Proteins:
Glycerol-3-phosphate acyltransferase 1, mitochondrial (GPAM, Q9HCL2); Glycerol-3-phosphate dehydrogenase [NAD(+)], cytoplasmic (GPD1, P21695); 1-acyl-sn-glycerol-3-phosphate acyltransferase alpha (AGPAT1, Q99943); Diacylglycerol O-acyltransferase 1 (DGAT1, O75907); Phosphatidate phosphatase LPIN1 (LPIN1, Q14693)

Metabolites:
Anteisopentacosanoyl-CoA; Coenzyme A; DG(a-25:0/i-21:0/0:0); Dihydroxyacetone phosphate; Glycerol 3-phosphate; Hydrogen Ion; Isoheneicosanoyl-CoA; Isotridecanoyl-CoA; LPA(a-25:0/0:0); NAD; NADH; PA(a-25:0/i-21:0); Phosphate; TG(a-25:0/i-21:0/i-13:0); Water

References:
PMID 18238778, PMID 21873652, PMID 16214399, PMID 8944226, PMID 24549054, PMID 7772607, PMID 14702039, PMID 17974005